Biosynthesis of secondary metabolites - Erwinia pyri (part 1 of 3)
KEGG pathway epi01110
Organism: Erwinia pyri (Prokaryotes > Bacteria > Enterobacteria > Erwinia)
Derived from the reference map by orthology, which does not show that the pathway is active here.
Class: Pathway map

## Heme biosynthesis, plants and bacteria, glutamate => heme (module M00121, complete in this genome)
1. L-Glutamate <=> L-Glutamyl-tRNA(Glu). tRNA(Glu) + L-Glutamate + ATP <=> L-Glutamyl-tRNA(Glu) + Diphosphate + AMP (R05578, EC 6.1.1.17). Catalysed by glutamyl-tRNA synthetase: gltX (Q3V30_06120).
2. L-Glutamyl-tRNA(Glu) <=> (S)-4-Amino-5-oxopentanoate. L-Glutamyl-tRNA(Glu) + NADPH + H+ <=> (S)-4-Amino-5-oxopentanoate + tRNA(Glu) + NADP+ (R04109, EC 1.2.1.70). Catalysed by glutamyl-tRNA reductase: hemA (Q3V30_08835).
3. (S)-4-Amino-5-oxopentanoate <=> 5-Aminolevulinate. 5-Aminolevulinate <=> (S)-4-Amino-5-oxopentanoate (R02272, EC 5.4.3.8). Catalysed by glutamate-1-semialdehyde 2,1-aminomutase: hemL (Q3V30_17360).
4. 5-Aminolevulinate <=> Porphobilinogen. 2 5-Aminolevulinate <=> Porphobilinogen + 2 H2O (R00036, EC 4.2.1.24). Catalysed by porphobilinogen synthase: hemB (Q3V30_12435).
5. Porphobilinogen <=> Hydroxymethylbilane. 4 Porphobilinogen + H2O <=> Hydroxymethylbilane + 4 Ammonia (R00084, EC 2.5.1.61). Catalysed by hydroxymethylbilane synthase: hemC (Q3V30_20240).
6. Hydroxymethylbilane <=> Uroporphyrinogen III. Hydroxymethylbilane <=> Uroporphyrinogen III + H2O (R03165, EC 4.2.1.75). Catalysed by uroporphyrinogen-III synthase: hemD (Q3V30_20245).
7. Uroporphyrinogen III <=> Coproporphyrinogen III. Uroporphyrinogen III <=> Coproporphyrinogen III + 4 CO2 (R03197, EC 4.1.1.37). Catalysed by uroporphyrinogen decarboxylase: hemE (Q3V30_19875).
8. Coproporphyrinogen III <=> Protoporphyrinogen IX. Coproporphyrinogen III + Oxygen <=> Protoporphyrinogen IX + 2 CO2 + 2 H2O (R03220, EC 1.3.3.3). Catalysed by coproporphyrinogen III oxidase: hemF (Q3V30_05965). Alternatively: Coproporphyrinogen III + 2 S-Adenosyl-L-methionine <=> Protoporphyrinogen IX + 2 CO2 + 2 L-Methionine + 2 5'-Deoxyadenosine (R06895, EC 1.3.98.3). Catalysed by oxygen-independent coproporphyrinogen III oxidase: hemN (Q3V30_21130).
9. Protoporphyrinogen IX <=> Protoporphyrin. Protoporphyrinogen IX + 3 Quinone <=> Protoporphyrin + 3 Hydroquinone (R09489, EC 1.3.5.3). Catalysed by menaquinone-dependent protoporphyrinogen oxidase: hemG (Q3V30_20035).
10. Protoporphyrin <=> Heme. Protoporphyrin + Fe2+ <=> Heme + 2 H+ (R00310, EC 4.98.1.1). Catalysed by protoporphyrin/coproporphyrin ferrochelatase: hemH (Q3V30_16025).

## Valine/isoleucine biosynthesis, pyruvate => valine / 2-oxobutanoate => isoleucine (module M00019, complete in this genome)
1. Pyruvate <=> (S)-2-Acetolactate. (S)-2-Acetolactate + CO2 <=> 2 Pyruvate (R00226, EC 2.2.1.6). Catalysed by acetolactate synthase I/II/III large subunit: ilvI (Q3V30_17805), ilvG (Q3V30_20405), alsS (Q3V30_21230); acetolactate synthase I/III small subunit: ilvN (Q3V30_17800); acetolactate synthase II small subunit: ilvM (Q3V30_20400).
2. (S)-2-Acetolactate <=> 3-Hydroxy-3-methyl-2-oxobutanoic acid (R05071, EC 1.1.1.86). Catalysed by ketol-acid reductoisomerase: ilvC (Q3V30_20375).
3. 3-Hydroxy-3-methyl-2-oxobutanoic acid <=> (R)-2,3-Dihydroxy-3-methylbutanoate. (R)-2,3-Dihydroxy-3-methylbutanoate + NADP+ <=> 3-Hydroxy-3-methyl-2-oxobutanoic acid + NADPH + H+ (R04440, EC 1.1.1.86). Catalysed by ketol-acid reductoisomerase: ilvC.
* Alternative to steps 2-3: (S)-2-Acetolactate => (R)-2,3-Dihydroxy-3-methylbutanoate. (R)-2,3-Dihydroxy-3-methylbutanoate + NADP+ <=> (S)-2-Acetolactate + NADPH + H+ (R04439, EC 1.1.1.86). Catalysed by ketol-acid reductoisomerase: ilvC.
4. (R)-2,3-Dihydroxy-3-methylbutanoate <=> 3-Methyl-2-oxobutanoic acid. (R)-2,3-Dihydroxy-3-methylbutanoate <=> 3-Methyl-2-oxobutanoic acid + H2O (R04441, EC 4.2.1.9). Catalysed by dihydroxy-acid dehydratase: ilvD (Q3V30_20390).
5. 3-Methyl-2-oxobutanoic acid <=> L-Valine. L-Valine + 2-Oxoglutarate <=> 3-Methyl-2-oxobutanoic acid + L-Glutamate (R01214, EC 2.6.1.42). Catalysed by branched-chain amino acid aminotransferase: Q3V30_20395.
6. New starting compound: 2-Oxobutanoate <=> (S)-2-Aceto-2-hydroxybutanoate. Pyruvate + 2-Oxobutanoate <=> (S)-2-Aceto-2-hydroxybutanoate + CO2 (R08648, EC 2.2.1.6). Catalysed by acetolactate synthase I/II/III large subunit: ilvI, ilvG, alsS; acetolactate synthase I/III small subunit: ilvN; acetolactate synthase II small subunit: ilvM.
7. (S)-2-Aceto-2-hydroxybutanoate <=> (R)-3-Hydroxy-3-methyl-2-oxopentanoate (R05069, EC 1.1.1.86). Catalysed by ketol-acid reductoisomerase: ilvC.
8. (R)-3-Hydroxy-3-methyl-2-oxopentanoate <=> (R)-2,3-Dihydroxy-3-methylpentanoate. (R)-2,3-Dihydroxy-3-methylpentanoate + NADP+ <=> (R)-3-Hydroxy-3-methyl-2-oxopentanoate + NADPH + H+ (R05068, EC 1.1.1.86). Catalysed by ketol-acid reductoisomerase: ilvC.
9. (R)-2,3-Dihydroxy-3-methylpentanoate <=> (S)-3-Methyl-2-oxopentanoic acid. (R)-2,3-Dihydroxy-3-methylpentanoate <=> (S)-3-Methyl-2-oxopentanoic acid + H2O (R05070, EC 4.2.1.9). Catalysed by dihydroxy-acid dehydratase: ilvD.
10. (S)-3-Methyl-2-oxopentanoic acid <=> L-Isoleucine. L-Isoleucine + 2-Oxoglutarate <=> (S)-3-Methyl-2-oxopentanoic acid + L-Glutamate (R02199, EC 2.6.1.42). Catalysed by branched-chain amino acid aminotransferase: Q3V30_20395.

## Histidine biosynthesis, PRPP => histidine (module M00026, complete in this genome)
1. 5-Phospho-alpha-D-ribose 1-diphosphate <=> 1-(5-Phospho-D-ribosyl)-ATP. 1-(5-Phospho-D-ribosyl)-ATP + Diphosphate <=> ATP + 5-Phospho-alpha-D-ribose 1-diphosphate (R01071, EC 2.4.2.17). Catalysed by ATP phosphoribosyltransferase: hisG (Q3V30_07510).
2. 1-(5-Phospho-D-ribosyl)-ATP <=> Phosphoribosyl-AMP. 1-(5-Phospho-D-ribosyl)-ATP + H2O <=> Phosphoribosyl-AMP + Diphosphate (R04035, EC 3.6.1.31). Catalysed by phosphoribosyl-AMP cyclohydrolase / phosphoribosyl-ATP pyrophosphohydrolase: hisIE (Q3V30_07475).
3. Phosphoribosyl-AMP <=> 5-(5-Phospho-D-ribosylaminoformimino)-1-(5-phosphoribosyl)-imidazole-4-carboxamide. Phosphoribosyl-AMP + H2O <=> 5-(5-Phospho-D-ribosylaminoformimino)-1-(5-phosphoribosyl)-imidazole-4-carboxamide (R04037, EC 3.5.4.19). Catalysed by phosphoribosyl-AMP cyclohydrolase / phosphoribosyl-ATP pyrophosphohydrolase: hisIE.
4. 5-(5-Phospho-D-ribosylaminoformimino)-1-(5-phosphoribosyl)-imidazole-4-carboxamide <=> N-(5'-Phospho-D-1'-ribulosylformimino)-5-amino-1-(5''-phospho-D-ribosyl)-4-imidazolecarboxamide (R04640, EC 5.3.1.16). Catalysed by phosphoribosylformimino-5-aminoimidazole carboxamide ribotide isomerase: hisA (Q3V30_07485).
5. N-(5'-Phospho-D-1'-ribulosylformimino)-5-amino-1-(5''-phospho-D-ribosyl)-4-imidazolecarboxamide <=> D-erythro-1-(Imidazol-4-yl)glycerol 3-phosphate. N-(5'-Phospho-D-1'-ribulosylformimino)-5-amino-1-(5''-phospho-D-ribosyl)-4-imidazolecarboxamide + L-Glutamine <=> D-erythro-1-(Imidazol-4-yl)glycerol 3-phosphate + 1-(5'-Phosphoribosyl)-5-amino-4-imidazolecarboxamide + L-Glutamate (R04558, EC 4.3.2.10). Catalysed by imidazole glycerol-phosphate synthase subunit HisF: hisF (Q3V30_07480); imidazole glycerol-phosphate synthase subunit HisH: hisH (Q3V30_07490).
6. D-erythro-1-(Imidazol-4-yl)glycerol 3-phosphate <=> 3-(Imidazol-4-yl)-2-oxopropyl phosphate. D-erythro-1-(Imidazol-4-yl)glycerol 3-phosphate <=> 3-(Imidazol-4-yl)-2-oxopropyl phosphate + H2O (R03457, EC 4.2.1.19). Catalysed by imidazoleglycerol-phosphate dehydratase / histidinol-phosphatase: hisB (Q3V30_07495).
7. 3-(Imidazol-4-yl)-2-oxopropyl phosphate <=> L-Histidinol phosphate. L-Histidinol phosphate + 2-Oxoglutarate <=> 3-(Imidazol-4-yl)-2-oxopropyl phosphate + L-Glutamate (R03243, EC 2.6.1.9). Catalysed by histidinol-phosphate aminotransferase: hisC (Q3V30_07500).
8. L-Histidinol phosphate <=> L-Histidinol. L-Histidinol phosphate + H2O <=> L-Histidinol + Orthophosphate (R03013, EC 3.1.3.15). Catalysed by imidazoleglycerol-phosphate dehydratase / histidinol-phosphatase: hisB; histidinol-phosphatase: Q3V30_14295.
9. L-Histidinol <=> L-Histidinal. L-Histidinol + NAD+ <=> L-Histidinal + NADH + H+ (R03012, EC 1.1.1.23). Catalysed by histidinol dehydrogenase: hisD (Q3V30_07505).
10. L-Histidinal <=> L-Histidine. L-Histidinal + H2O + NAD+ <=> L-Histidine + NADH + H+ (R01163, EC 1.1.1.23). Catalysed by histidinol dehydrogenase: hisD.

## Riboflavin biosynthesis, plants and bacteria, GTP => riboflavin/FMN/FAD (module M00125, complete in this genome)
1. GTP <=> 2,5-Diamino-6-(5-phospho-D-ribosylamino)pyrimidin-4(3H)-one. GTP + 4 H2O <=> Formate + 2,5-Diamino-6-(5-phospho-D-ribosylamino)pyrimidin-4(3H)-one + 2 Orthophosphate (R00425, EC 3.5.4.25). Catalysed by GTP cyclohydrolase II: ribA (Q3V30_11020).
2. 2,5-Diamino-6-(5-phospho-D-ribosylamino)pyrimidin-4(3H)-one <=> 5-Amino-6-(5'-phosphoribosylamino)uracil. 2,5-Diamino-6-(5-phospho-D-ribosylamino)pyrimidin-4(3H)-one + H2O <=> 5-Amino-6-(5'-phosphoribosylamino)uracil + Ammonia (R03459, EC 3.5.4.26). Catalysed by diaminohydroxyphosphoribosylaminopyrimidine deaminase / 5-amino-6-(5-phosphoribosylamino)uracil reductase: ribD (Q3V30_16390).
3. 5-Amino-6-(5'-phosphoribosylamino)uracil <=> 5-Amino-6-(5'-phospho-D-ribitylamino)uracil. 5-Amino-6-(5'-phospho-D-ribitylamino)uracil + NADP+ <=> 5-Amino-6-(5'-phosphoribosylamino)uracil + NADPH + H+ (R03458, EC 1.1.1.193). Catalysed by diaminohydroxyphosphoribosylaminopyrimidine deaminase / 5-amino-6-(5-phosphoribosylamino)uracil reductase: ribD.
4. 5-Amino-6-(5'-phospho-D-ribitylamino)uracil <=> 5-Amino-6-(1-D-ribitylamino)uracil. 5-Amino-6-(5'-phospho-D-ribitylamino)uracil + H2O <=> 5-Amino-6-(1-D-ribitylamino)uracil + Orthophosphate (R07280, EC 3.1.3.104). Catalysed by FMN hydrolase / 5-amino-6-(5-phospho-D-ribitylamino)uracil phosphatase: yigB (Q3V30_20210).
5. New starting compound: D-Ribulose 5-phosphate <=> L-3,4-Dihydroxybutan-2-one 4-phosphate. D-Ribulose 5-phosphate <=> L-3,4-Dihydroxybutan-2-one 4-phosphate + Formate (R07281, EC 4.1.99.12). Catalysed by 3,4-dihydroxy 2-butanone 4-phosphate synthase: ribB (Q3V30_03275).
6. 5-Amino-6-(1-D-ribitylamino)uracil + L-3,4-Dihydroxybutan-2-one 4-phosphate <=> 6,7-Dimethyl-8-(D-ribityl)lumazine. 5-Amino-6-(1-D-ribitylamino)uracil + L-3,4-Dihydroxybutan-2-one 4-phosphate <=> 6,7-Dimethyl-8-(D-ribityl)lumazine + 2 H2O + Orthophosphate (R04457, EC 2.5.1.78). Catalysed by 6,7-dimethyl-8-ribityllumazine synthase: Q3V30_15680, ribE (Q3V30_16385).
7. 6,7-Dimethyl-8-(D-ribityl)lumazine <=> Riboflavin. 2 6,7-Dimethyl-8-(D-ribityl)lumazine <=> Riboflavin + 5-Amino-6-(1-D-ribitylamino)uracil (R00066, EC 2.5.1.9). Catalysed by riboflavin synthase: Q3V30_09315.
8. Riboflavin <=> FMN. ATP + Riboflavin <=> ADP + FMN (R00549, EC 2.7.1.26). Catalysed by riboflavin kinase / FMN adenylyltransferase: ribF (Q3V30_17960).
9. FMN <=> FAD. ATP + FMN <=> Diphosphate + FAD (R00161, EC 2.7.7.2). Catalysed by riboflavin kinase / FMN adenylyltransferase: ribF.

## Menaquinone biosynthesis, chorismate (+ polyprenyl-PP) => menaquinol (module M00116, complete in this genome)
1. Chorismate <=> Isochorismate (R01717, EC 5.4.4.2). Catalysed by menaquinone-specific isochorismate synthase: Q3V30_06780.
2. Isochorismate <=> 2-Succinyl-5-enolpyruvyl-6-hydroxy-3-cyclohexene-1-carboxylate. Isochorismate + 2-Oxoglutarate <=> 2-Succinyl-5-enolpyruvyl-6-hydroxy-3-cyclohexene-1-carboxylate + CO2 (R08165, EC 2.2.1.9). Catalysed by 2-succinyl-5-enolpyruvyl-6-hydroxy-3-cyclohexene-1-carboxylate synthase: menD (Q3V30_06785).
3. 2-Succinyl-5-enolpyruvyl-6-hydroxy-3-cyclohexene-1-carboxylate <=> (1R,6R)-6-Hydroxy-2-succinylcyclohexa-2,4-diene-1-carboxylate. 2-Succinyl-5-enolpyruvyl-6-hydroxy-3-cyclohexene-1-carboxylate <=> (1R,6R)-6-Hydroxy-2-succinylcyclohexa-2,4-diene-1-carboxylate + Pyruvate (R08166, EC 4.2.99.20). Catalysed by 2-succinyl-6-hydroxy-2,4-cyclohexadiene-1-carboxylate synthase: menH (Q3V30_06790).
4. (1R,6R)-6-Hydroxy-2-succinylcyclohexa-2,4-diene-1-carboxylate <=> 2-Succinylbenzoate. 2-Succinylbenzoate + H2O <=> (1R,6R)-6-Hydroxy-2-succinylcyclohexa-2,4-diene-1-carboxylate (R04031, EC 4.2.1.113). Catalysed by o-succinylbenzoate synthase: menC (Q3V30_06800).
5. 2-Succinylbenzoate <=> 2-Succinylbenzoyl-CoA. ATP + 2-Succinylbenzoate + CoA <=> AMP + Diphosphate + 2-Succinylbenzoyl-CoA (R04030, EC 6.2.1.26). Catalysed by o-succinylbenzoate---CoA ligase: menE (Q3V30_06805).
6. 2-Succinylbenzoyl-CoA <=> 1,4-Dihydroxy-2-naphthoyl-CoA. 2-Succinylbenzoyl-CoA <=> 1,4-Dihydroxy-2-naphthoyl-CoA + H2O (R07263, EC 4.1.3.36). Catalysed by naphthoate synthase: menB (Q3V30_06795).
7. 1,4-Dihydroxy-2-naphthoyl-CoA <=> 1,4-Dihydroxy-2-naphthoate. 1,4-Dihydroxy-2-naphthoyl-CoA + H2O <=> 1,4-Dihydroxy-2-naphthoate + CoA (R07262, EC 3.1.2.28). Catalysed by 1,4-dihydroxy-2-naphthoyl-CoA hydrolase: Q3V30_09245.
8. 1,4-Dihydroxy-2-naphthoate + all-trans-Polyprenyl diphosphate <=> Demethylmenaquinol. all-trans-Polyprenyl diphosphate + 1,4-Dihydroxy-2-naphthoate <=> Demethylmenaquinol + Diphosphate + CO2 (R10757, EC 2.5.1.74). Catalysed by 1,4-dihydroxy-2-naphthoate polyprenyltransferase: Q3V30_20585.
9. Demethylmenaquinol <=> Menaquinol. Demethylmenaquinol + S-Adenosyl-L-methionine <=> Menaquinol + S-Adenosyl-L-homocysteine (R09736, EC 2.1.1.163). Catalysed by demethylmenaquinone methyltransferase / 2-methoxy-6-polyprenyl-1,4-benzoquinol methylase: ubiE (Q3V30_20110).

## Ubiquinone biosynthesis, prokaryotes, chorismate (+ polyprenyl-PP) => ubiquinol (module M00117, complete in this genome)
1. Chorismate <=> 4-Hydroxybenzoate. 4-Hydroxybenzoate + Pyruvate <=> Chorismate (R01302, EC 4.1.3.40). Catalysed by chorismate lyase: ubiC (Q3V30_19615).
2. 4-Hydroxybenzoate + all-trans-Polyprenyl diphosphate <=> 4-Hydroxy-3-polyprenylbenzoate. all-trans-Polyprenyl diphosphate + 4-Hydroxybenzoate <=> 4-Hydroxy-3-polyprenylbenzoate + Diphosphate (R05000, EC 2.5.1.39). Catalysed by 4-hydroxybenzoate polyprenyltransferase: ubiA (Q3V30_19610).
3. 4-Hydroxy-3-polyprenylbenzoate <=> 2-Polyprenylphenol. 2-Polyprenylphenol + CO2 <=> 4-Hydroxy-3-polyprenylbenzoate (R04985, EC 4.1.1.98). Catalysed by 4-hydroxy-3-polyprenylbenzoate decarboxylase: ubiD (Q3V30_20070); flavin prenyltransferase: Q3V30_06600.
4. 2-Polyprenylphenol <=> 2-Polyprenyl-6-hydroxyphenol. 2-Polyprenylphenol + NADPH + H+ + Oxygen <=> 2-Polyprenyl-6-hydroxyphenol + NADP+ + H2O (R08768, EC 1.14.13.240). Catalysed by 2-polyprenylphenol 6-hydroxylase: ubiI (Q3V30_04105).
5. 2-Polyprenyl-6-hydroxyphenol <=> 2-Polyprenyl-6-methoxyphenol. 2-Polyprenyl-6-hydroxyphenol + S-Adenosyl-L-methionine <=> 2-Polyprenyl-6-methoxyphenol + S-Adenosyl-L-homocysteine (R08769, EC 2.1.1.222). Catalysed by 2-polyprenyl-6-hydroxyphenyl methylase / 3-demethylubiquinone-9 3-methyltransferase: ubiG (Q3V30_06835).
6. 2-Polyprenyl-6-methoxyphenol <=> 2-Methoxy-6-all-trans-polyprenyl-1,4-benzoquinol. 2-Polyprenyl-6-methoxyphenol + Oxygen <=> 2-Methoxy-6-all-trans-polyprenyl-1,4-benzoquinol + H2O (R12658, EC 1.14.13.-). Catalysed by 2-octaprenyl-6-methoxyphenol hydroxylase: ubiH (Q3V30_04100).
7. 2-Methoxy-6-all-trans-polyprenyl-1,4-benzoquinol <=> 5-Methoxy-2-methyl-3-(all-trans-polyprenyl)benzene-1,4-diol. S-Adenosyl-L-methionine + 2-Methoxy-6-all-trans-polyprenyl-1,4-benzoquinol <=> S-Adenosyl-L-homocysteine + 5-Methoxy-2-methyl-3-(all-trans-polyprenyl)benzene-1,4-diol (R09737, EC 2.1.1.201). Catalysed by demethylmenaquinone methyltransferase / 2-methoxy-6-polyprenyl-1,4-benzoquinol methylase: ubiE.
8. 5-Methoxy-2-methyl-3-(all-trans-polyprenyl)benzene-1,4-diol <=> 3-Demethylubiquinol. 5-Methoxy-2-methyl-3-(all-trans-polyprenyl)benzene-1,4-diol + Reduced acceptor + Oxygen <=> 3-Demethylubiquinol + Acceptor + H2O (R12067, EC 1.14.99.60). Catalysed by 3-demethoxyubiquinol 3-hydroxylase: ubiF (Q3V30_15195).
9. 3-Demethylubiquinol <=> Ubiquinol. S-Adenosyl-L-methionine + 3-Demethylubiquinol <=> S-Adenosyl-L-homocysteine + Ubiquinol (R12657, EC 2.1.1.64). Catalysed by 2-polyprenyl-6-hydroxyphenyl methylase / 3-demethylubiquinone-9 3-methyltransferase: ubiG.

## C5 isoprenoid biosynthesis, non-mevalonate pathway (module M00096, complete in this genome)
1. D-Glyceraldehyde 3-phosphate + Pyruvate <=> 1-Deoxy-D-xylulose 5-phosphate. Pyruvate + D-Glyceraldehyde 3-phosphate <=> 1-Deoxy-D-xylulose 5-phosphate + CO2 (R05636, EC 2.2.1.7). Catalysed by 1-deoxy-D-xylulose-5-phosphate synthase: dxs (Q3V30_16350).
2. 1-Deoxy-D-xylulose 5-phosphate <=> 2-C-Methyl-D-erythritol 4-phosphate. 2-C-Methyl-D-erythritol 4-phosphate + NADP+ <=> 1-Deoxy-D-xylulose 5-phosphate + NADPH + H+ (R05688, EC 1.1.1.267). Catalysed by 1-deoxy-D-xylulose-5-phosphate reductoisomerase: ispC (Q3V30_17275).
3. 2-C-Methyl-D-erythritol 4-phosphate <=> 4-(Cytidine 5'-diphospho)-2-C-methyl-D-erythritol. 2-C-Methyl-D-erythritol 4-phosphate + CTP <=> 4-(Cytidine 5'-diphospho)-2-C-methyl-D-erythritol + Diphosphate (R05633, EC 2.7.7.60). Catalysed by 2-C-methyl-D-erythritol 4-phosphate cytidylyltransferase: ispD (Q3V30_04735).
4. 4-(Cytidine 5'-diphospho)-2-C-methyl-D-erythritol <=> 2-Phospho-4-(cytidine 5'-diphospho)-2-C-methyl-D-erythritol. 4-(Cytidine 5'-diphospho)-2-C-methyl-D-erythritol + ATP <=> 2-Phospho-4-(cytidine 5'-diphospho)-2-C-methyl-D-erythritol + ADP (R05634, EC 2.7.1.148). Catalysed by 4-diphosphocytidyl-2-C-methyl-D-erythritol kinase: ispE (Q3V30_08825).
5. 2-Phospho-4-(cytidine 5'-diphospho)-2-C-methyl-D-erythritol <=> 2-C-Methyl-D-erythritol 2,4-cyclodiphosphate. 2-Phospho-4-(cytidine 5'-diphospho)-2-C-methyl-D-erythritol <=> 2-C-Methyl-D-erythritol 2,4-cyclodiphosphate + CMP (R05637, EC 4.6.1.12). Catalysed by 2-C-methyl-D-erythritol 2,4-cyclodiphosphate synthase: ispF (Q3V30_04740).
6. 2-C-Methyl-D-erythritol 2,4-cyclodiphosphate <=> 1-Hydroxy-2-methyl-2-butenyl 4-diphosphate. 2-C-Methyl-D-erythritol 2,4-cyclodiphosphate + 2 Reduced ferredoxin <=> 1-Hydroxy-2-methyl-2-butenyl 4-diphosphate + H2O + 2 Oxidized ferredoxin (R08689, EC 1.17.7.1). Catalysed by (E)-4-hydroxy-3-methylbut-2-enyl-diphosphate synthase: ispG (Q3V30_05635). Alternatively: 1-Hydroxy-2-methyl-2-butenyl 4-diphosphate + H2O + Oxidized flavodoxin <=> 2-C-Methyl-D-erythritol 2,4-cyclodiphosphate + Reduced flavodoxin (R10859, EC 1.17.7.3). Catalysed by (E)-4-hydroxy-3-methylbut-2-enyl-diphosphate synthase: ispG.
7. 1-Hydroxy-2-methyl-2-butenyl 4-diphosphate <=> Isopentenyl diphosphate. 1-Hydroxy-2-methyl-2-butenyl 4-diphosphate + 2 Reduced ferredoxin + 2 H+ <=> Isopentenyl diphosphate + 2 Oxidized ferredoxin + H2O (R05884, EC 1.17.7.4). Catalysed by 4-hydroxy-3-methylbut-2-en-1-yl diphosphate reductase: ispH (Q3V30_17940).
8. Isopentenyl diphosphate <=> Dimethylallyl diphosphate (R01123, EC 5.3.3.2). Catalysed by isopentenyl-diphosphate Delta-isomerase: idi (Q3V30_14575), fni (Q3V30_15790).

## Siroheme biosynthesis, glutamyl-tRNA => siroheme (module M00846, complete in this genome)
1. L-Glutamyl-tRNA(Glu) <=> (S)-4-Amino-5-oxopentanoate. Reaction R04109 (hemA), as in step 2 of module M00121.
2. (S)-4-Amino-5-oxopentanoate <=> 5-Aminolevulinate. Reaction R02272 (hemL), as in step 3 of module M00121.
3. 5-Aminolevulinate <=> Porphobilinogen. Reaction R00036 (hemB), as in step 4 of module M00121.
4. Porphobilinogen <=> Hydroxymethylbilane. Reaction R00084 (hemC), as in step 5 of module M00121.
5. Hydroxymethylbilane <=> Uroporphyrinogen III. Reaction R03165 (hemD), as in step 6 of module M00121.
6. Uroporphyrinogen III <=> Precorrin 2. 2 S-Adenosyl-L-methionine + Uroporphyrinogen III <=> 2 S-Adenosyl-L-homocysteine + Precorrin 2 (R03194, EC 2.1.1.107). Catalysed by uroporphyrin-III C-methyltransferase / precorrin-2 dehydrogenase / sirohydrochlorin ferrochelatase: cysG (Q3V30_01815), cysG (Q3V30_04705); uroporphyrin-III C-methyltransferase: cobA (Q3V30_08955); uroporphyrin-III C-methyltransferase: hemX (Q3V30_20250).
7. Precorrin 2 <=> Sirohydrochlorin. Precorrin 2 + NAD+ <=> Sirohydrochlorin + NADH + H+ (R03947, EC 1.3.1.76). Catalysed by uroporphyrin-III C-methyltransferase / precorrin-2 dehydrogenase / sirohydrochlorin ferrochelatase: cysG.
8. Sirohydrochlorin <=> Siroheme. Siroheme + 2 H+ <=> Fe2+ + Sirohydrochlorin (R02864, EC 4.99.1.4). Catalysed by uroporphyrin-III C-methyltransferase / precorrin-2 dehydrogenase / sirohydrochlorin ferrochelatase: cysG.

## Ubiquinone biosynthesis, O2-independent, prokaryotes, chorismate (+ polyprenyl-PP) => ubiquinol (module M00989, complete in this genome)
1. Chorismate <=> 4-Hydroxybenzoate. Reaction R01302 (ubiC), as in step 1 of module M00117.
2. 4-Hydroxybenzoate + all-trans-Polyprenyl diphosphate <=> 4-Hydroxy-3-polyprenylbenzoate. Reaction R05000 (ubiA), as in step 2 of module M00117.
3. 4-Hydroxy-3-polyprenylbenzoate <=> 2-Polyprenylphenol. Reaction R04985 (ubiD, Q3V30_06600), as in step 3 of module M00117.
4. 2-Polyprenylphenol <=> 2-Polyprenyl-6-hydroxyphenol. 2-Polyprenylphenol + Prephenate + Acceptor <=> 2-Polyprenyl-6-hydroxyphenol + Phenylpyruvate + CO2 + Reduced acceptor (R13439, EC 1.97.1.15). Catalysed by 2-(all-trans-polyprenyl)phenol 6-hydroxylase (prephenate) UbiU: Q3V30_02735; 2-(all-trans-polyprenyl)phenol 6-hydroxylase (prephenate) UbiV: Q3V30_02730.
5. 2-Polyprenyl-6-hydroxyphenol <=> 2-Polyprenyl-6-methoxyphenol. Reaction R08769 (ubiG), as in step 5 of module M00117.
6. 2-Polyprenyl-6-methoxyphenol <=> 2-Methoxy-6-all-trans-polyprenyl-1,4-benzoquinol. 2-Polyprenyl-6-methoxyphenol + Prephenate + Acceptor <=> 2-Methoxy-6-all-trans-polyprenyl-1,4-benzoquinol + Phenylpyruvate + CO2 + Reduced acceptor (R13440, EC 1.97.1.15). Catalysed by 2-(all-trans-polyprenyl)phenol 6-hydroxylase (prephenate) UbiU: Q3V30_02735; 2-(all-trans-polyprenyl)phenol 6-hydroxylase (prephenate) UbiV: Q3V30_02730.
7. 2-Methoxy-6-all-trans-polyprenyl-1,4-benzoquinol <=> 5-Methoxy-2-methyl-3-(all-trans-polyprenyl)benzene-1,4-diol. Reaction R09737 (ubiE), as in step 7 of module M00117.
8. 5-Methoxy-2-methyl-3-(all-trans-polyprenyl)benzene-1,4-diol <=> 3-Demethylubiquinol. 5-Methoxy-2-methyl-3-(all-trans-polyprenyl)benzene-1,4-diol + Prephenate + Acceptor <=> 3-Demethylubiquinol + Phenylpyruvate + CO2 + Reduced acceptor (R13441, EC 1.97.1.15). Catalysed by 2-(all-trans-polyprenyl)phenol 6-hydroxylase (prephenate) UbiU: Q3V30_02735; 2-(all-trans-polyprenyl)phenol 6-hydroxylase (prephenate) UbiV: Q3V30_02730.
9. 3-Demethylubiquinol <=> Ubiquinol. Reaction R12657 (ubiG), as in step 9 of module M00117.

## Shikimate pathway, phosphoenolpyruvate + erythrose-4P => chorismate (module M00022, complete in this genome)
1. Phosphoenolpyruvate + D-Erythrose 4-phosphate <=> 2-Dehydro-3-deoxy-D-arabino-heptonate 7-phosphate. Phosphoenolpyruvate + D-Erythrose 4-phosphate + H2O <=> 2-Dehydro-3-deoxy-D-arabino-heptonate 7-phosphate + Orthophosphate (R01826, EC 2.5.1.54). Catalysed by 3-deoxy-7-phosphoheptulonate synthase: Q3V30_05125, Q3V30_09215, aroG (Q3V30_14870).
2. 2-Dehydro-3-deoxy-D-arabino-heptonate 7-phosphate <=> 3-Dehydroquinate. 2-Dehydro-3-deoxy-D-arabino-heptonate 7-phosphate <=> 3-Dehydroquinate + Orthophosphate (R03083, EC 4.2.3.4). Catalysed by 3-dehydroquinate synthase: aroB (Q3V30_01785).
3. 3-Dehydroquinate <=> 3-Dehydroshikimate. 3-Dehydroquinate <=> 3-Dehydroshikimate + H2O (R03084, EC 4.2.1.10). Catalysed by 3-dehydroquinate dehydratase I: aroD (Q3V30_03080); 3-dehydroquinate dehydratase II: aroQ (Q3V30_02325).
4. 3-Dehydroshikimate <=> Shikimate. Shikimate + NADP+ <=> 3-Dehydroshikimate + NADPH + H+ (R02413, EC 1.1.1.25). Catalysed by shikimate dehydrogenase: aroE (Q3V30_02225).
5. Shikimate <=> Shikimate 3-phosphate. ATP + Shikimate <=> ADP + Shikimate 3-phosphate (R02412, EC 2.7.1.71). Catalysed by shikimate kinase: aroK (Q3V30_01780), aroL (Q3V30_16550).
6. Shikimate 3-phosphate <=> 5-O-(1-Carboxyvinyl)-3-phosphoshikimate. Phosphoenolpyruvate + Shikimate 3-phosphate <=> Orthophosphate + 5-O-(1-Carboxyvinyl)-3-phosphoshikimate (R03460, EC 2.5.1.19). Catalysed by 3-phosphoshikimate 1-carboxyvinyltransferase: aroA (Q3V30_14045).
7. 5-O-(1-Carboxyvinyl)-3-phosphoshikimate <=> Chorismate. 5-O-(1-Carboxyvinyl)-3-phosphoshikimate <=> Chorismate + Orthophosphate (R01714, EC 4.2.3.5). Catalysed by chorismate synthase: aroC (Q3V30_06440).

## Glyoxylate cycle (module M00012, complete in this genome)
1. Acetyl-CoA + Oxaloacetate <=> Citrate. Citrate + CoA <=> Acetyl-CoA + H2O + Oxaloacetate (R00351, EC 2.3.3.1). Catalysed by citrate synthase: Q3V30_15030.
2. Citrate <=> cis-Aconitate. Citrate <=> cis-Aconitate + H2O (R01325, EC 4.2.1.3). Catalysed by aconitate hydratase 2 / 2-methylisocitrate dehydratase: acnB (Q3V30_17585); aconitate hydratase A / 2-methylisocitrate dehydratase: acnA (Q3V30_08715), acnA (Q3V30_11025).
3. cis-Aconitate <=> Isocitrate. Isocitrate <=> cis-Aconitate + H2O (R01900, EC 4.2.1.3). Catalysed by aconitate hydratase 2 / 2-methylisocitrate dehydratase: acnB; aconitate hydratase A / 2-methylisocitrate dehydratase: acnA.
4. Isocitrate <=> Glyoxylate. Isocitrate <=> Succinate + Glyoxylate (R00479, EC 4.1.3.1). Catalysed by isocitrate/methylisocitrate lyase: aceA (Q3V30_19780).
5. Acetyl-CoA + Glyoxylate <=> (S)-Malate. (S)-Malate + CoA <=> Acetyl-CoA + H2O + Glyoxylate (R00472, EC 2.3.3.9). Catalysed by malate synthase: aceB (Q3V30_19785).
6. (S)-Malate <=> Oxaloacetate. (S)-Malate + NAD+ <=> Oxaloacetate + NADH + H+ (R00342, EC 1.1.1.37). Catalysed by malate dehydrogenase: mdh (Q3V30_02435).

## Threonine biosynthesis, aspartate => homoserine => threonine (module M00018, complete in this genome)
1. L-Aspartate <=> 4-Phospho-L-aspartate. ATP + L-Aspartate <=> ADP + 4-Phospho-L-aspartate (R00480, EC 2.7.2.4). Catalysed by aspartate kinase: lysC (Q3V30_19700); bifunctional aspartokinase / homoserine dehydrogenase 1: thrA (Q3V30_18030); bifunctional aspartokinase / homoserine dehydrogenase 2: Q3V30_20540.
2. 4-Phospho-L-aspartate <=> L-Aspartate 4-semialdehyde. L-Aspartate 4-semialdehyde + Orthophosphate + NADP+ <=> 4-Phospho-L-aspartate + NADPH + H+ (R02291, EC 1.2.1.11). Catalysed by aspartate-semialdehyde dehydrogenase: asd (Q3V30_01605).
3. L-Aspartate 4-semialdehyde <=> L-Homoserine. L-Homoserine + NAD+ <=> L-Aspartate 4-semialdehyde + NADH + H+ (R01773, EC 1.1.1.3). Catalysed by bifunctional aspartokinase / homoserine dehydrogenase 1: thrA; bifunctional aspartokinase / homoserine dehydrogenase 2: Q3V30_20540. Alternatively: L-Homoserine + NADP+ <=> L-Aspartate 4-semialdehyde + NADPH + H+ (R01775, EC 1.1.1.3). Catalysed by bifunctional aspartokinase / homoserine dehydrogenase 1: thrA; bifunctional aspartokinase / homoserine dehydrogenase 2: Q3V30_20540.
4. L-Homoserine <=> O-Phospho-L-homoserine. ATP + L-Homoserine <=> ADP + O-Phospho-L-homoserine (R01771, EC 2.7.1.39). Catalysed by homoserine kinase: thrB (Q3V30_18025).
5. O-Phospho-L-homoserine <=> L-Threonine. O-Phospho-L-homoserine + H2O <=> L-Threonine + Orthophosphate (R01466, EC 4.2.3.1). Catalysed by threonine synthase: thrC (Q3V30_18020).

## Lycopene biosynthesis, geranylgeranyl-PP => lycopene (module M00097, complete in this genome)
1. Geranylgeranyl diphosphate <=> Prephytoene diphosphate. 2 Geranylgeranyl diphosphate <=> Diphosphate + Prephytoene diphosphate (R02065, EC 2.5.1.32). Catalysed by 15-cis-phytoene synthase: crtB (Q3V30_15810).
2. Prephytoene diphosphate <=> 15-cis-Phytoene. Prephytoene diphosphate <=> Diphosphate + 15-cis-Phytoene (R04218, EC 2.5.1.32). Catalysed by 15-cis-phytoene synthase: crtB.
3. 15-cis-Phytoene <=> 15,9'-dicis-Phytofluene. Reaction R09653. No gene is listed for this step.
4. 15,9'-dicis-Phytofluene <=> 9,15,9'-tricis-zeta-Carotene. Reaction R09654. No gene is listed for this step.
5. 9,15,9'-tricis-zeta-Carotene <=> 9,9'-dicis-zeta-Carotene. Reaction R09655. No gene is listed for this step.
6. 9,9'-dicis-zeta-Carotene <=> 7,9,9'-tricis-Neurosporene. Reaction R09656. No gene is listed for this step.
7. 7,9,9'-tricis-Neurosporene <=> 7,9,7',9'-tetracis-Lycopene. Reaction R09658. No gene is listed for this step.
8. 7,9,7',9'-tetracis-Lycopene <=> Lycopene. Reaction R07512. No gene is listed for this step.
9. From the product of step 2: 15-cis-Phytoene <=> all-trans-Phytofluene. 15-cis-Phytoene + Acceptor <=> all-trans-Phytofluene + Reduced acceptor (R09692, EC 1.3.99.28, 1.3.99.29, 1.3.99.31). Catalysed by phytoene desaturase: Q3V30_15805.
10. all-trans-Phytofluene <=> all-trans-zeta-Carotene. all-trans-Phytofluene + Acceptor <=> all-trans-zeta-Carotene + Reduced acceptor (R04787, EC 1.3.99.28, 1.3.99.29, 1.3.99.31). Catalysed by phytoene desaturase: Q3V30_15805.
11. all-trans-zeta-Carotene <=> all-trans-Neurosporene. all-trans-zeta-Carotene + Reduced acceptor + Oxygen <=> all-trans-Neurosporene + 2 H2O + Acceptor (R04798, EC 1.3.99.26, 1.3.99.28, 1.3.99.31). Catalysed by phytoene desaturase: Q3V30_15805.
12. all-trans-Neurosporene <=> Lycopene. all-trans-Neurosporene + Reduced acceptor + Oxygen <=> Lycopene + Acceptor + 2 H2O (R04800, EC 1.3.99.26, 1.3.99.31). Catalysed by phytoene desaturase: Q3V30_15805.

## Trehalose biosynthesis, D-glucose-1P => trehalose (module M00565, complete in this genome)
1. D-Glucose 1-phosphate <=> ADP-glucose. ATP + D-Glucose 1-phosphate <=> Diphosphate + ADP-glucose (R00948, EC 2.7.7.27). Catalysed by glucose-1-phosphate adenylyltransferase: glgC (Q3V30_01625).
2. ADP-glucose <=> Amylose. ADP-glucose + Amylose <=> ADP + Amylose (R02421, EC 2.4.1.21). Catalysed by starch synthase: glgA (Q3V30_01630).
3. Amylose <=> Starch (R02110, EC 2.4.1.18). Catalysed by 1,4-alpha-glucan branching enzyme: glgB (Q3V30_01615).
4. Starch <=> Maltodextrin. Starch + n H2O <=> (n+1) Maltodextrin (R11261, EC 3.2.1.68). Catalysed by isoamylase: glgX (Q3V30_16785).
5. Maltodextrin <=> 1-alpha-D-[(1->4)-alpha-D-Glucosyl](n-1)-alpha-D-glucopyranoside (R01824, EC 5.4.99.15). Catalysed by (1->4)-alpha-D-glucan 1-alpha-D-glucosylmutase: treY (Q3V30_16790).
6. 1-alpha-D-[(1->4)-alpha-D-Glucosyl](n-1)-alpha-D-glucopyranoside <=> alpha,alpha-Trehalose. 1-alpha-D-[(1->4)-alpha-D-Glucosyl](n-1)-alpha-D-glucopyranoside + H2O <=> alpha,alpha-Trehalose + Maltodextrin (R11256, EC 3.2.1.141). Catalysed by maltooligosyltrehalose trehalohydrolase: treZ (Q3V30_16795).

## Pantothenate biosynthesis, valine/L-aspartate => pantothenate (module M00119, complete in this genome)
1. L-Valine <=> 3-Methyl-2-oxobutanoic acid. Reaction R01214 (Q3V30_20395), as in step 5 of module M00019.
2. 3-Methyl-2-oxobutanoic acid <=> 2-Dehydropantoate. 5,10-Methylenetetrahydrofolate + 3-Methyl-2-oxobutanoic acid + H2O <=> Tetrahydrofolate + 2-Dehydropantoate (R01226, EC 2.1.2.11). Catalysed by 3-methyl-2-oxobutanoate hydroxymethyltransferase: panB (Q3V30_17425).
3. 2-Dehydropantoate <=> (R)-Pantoate. (R)-Pantoate + NADP+ <=> 2-Dehydropantoate + NADPH + H+ (R02472, EC 1.1.1.169). Catalysed by 2-dehydropantoate 2-reductase: panE (Q3V30_16325).
4. New starting compound: L-Aspartate <=> beta-Alanine. L-Aspartate <=> beta-Alanine + CO2 (R00489, EC 4.1.1.11). Catalysed by aspartate 1-decarboxylase: panD (Q3V30_17435).
5. (R)-Pantoate + beta-Alanine <=> Pantothenate. ATP + (R)-Pantoate + beta-Alanine <=> AMP + Diphosphate + Pantothenate (R02473, EC 6.3.2.1). Catalysed by pantoate--beta-alanine ligase: panC (Q3V30_17430).
